Pathway: Nitrogen cycle - Oxynema acuminatum
KEGG pathway oac01310
Organism: Oxynema acuminatum (Prokaryotes > Bacteria > Cyanobacteriota > Oxynema)
Genes are placed on KEGG's reference pathway by orthology. The organism may not use every step.
Class: Pathway map

## Assimilatory nitrate reduction, nitrate => ammonia (module M00531, complete in this genome)
(1) Nitrate => Nitrite. Nitrite + H2O + 2 Oxidized ferredoxin <=> Nitrate + 2 Reduced ferredoxin (R00791, EC 1.7.7.2). Catalysed by ferredoxin-nitrate reductase: Oscil6304_5995.
(2) Nitrite => Ammonia. Ammonia + 2 H2O + 6 Oxidized ferredoxin <=> Nitrite + 6 Reduced ferredoxin + 6 H+ (R00790, EC 1.7.7.1). Catalysed by ferredoxin-nitrite reductase: Oscil6304_5870, Oscil6304_5991.

## Further reactions
- Nitric oxide => Nitrous oxide. 2 Nitric oxide + 2 Ferrocytochrome c + 2 H+ <=> Nitrous oxide + 2 Ferricytochrome c + H2O (R00294, EC 1.7.2.5). Catalysed by nitric oxide reductase subunit B: Oscil6304_4731.

## Modules complete in this genome
- Assimilatory nitrate reduction, nitrate => ammonia (M00531)
